One subsystem of Path2Models BMID000000142023, a genome-scale metabolic model of Lactobacillus rhamnosus (strain ATCC 53103 / GG): 4 reactions and 3 genes.
The model assigns no subsystems; reactions are grouped by the KEGG pathway of their KEGG reaction, so a group may be only a fragment of its pathway. Arrows are two-way because the pipeline did not curate directions.

reaction | equation | compartment | EC | gene rule | PMID
Acetoacetate carboxy-lyase (acetone-forming) | H(+) + acetoacetate ⇌ CO(2) + acetone | intracellular | 4.1.1.4 | LGG_00705 | -
Acetyl-CoA:acetyl-CoA C-acetyltransferase | CoA + acetoacetyl-CoA(4-) ⇌ 2 acetyl-CoA(4-) | intracellular | 2.3.1.16, 2.3.1.9 | LGG_01839 | -
acetyl-CoA:acetoacetyl-CoA C-acetyltransferase (thioester-hydrolysing, carboxymethyl-forming) | H(+) + CoA + (3S)-3-hydroxy-3-methylglutaryl-CoA(5-) ⇌ acetoacetyl-CoA(4-) + H2O + acetyl-CoA(4-) | intracellular | 2.3.3.10, 4.1.3.5 | LGG_01837 | -
(S)-3-hydroxy-3-methylglutaryl-CoA acetoacetate-lyase (acetyl-CoA-forming) | acetoacetate + acetyl-CoA(4-) ⇌ (3S)-3-hydroxy-3-methylglutaryl-CoA(5-) | intracellular | 4.1.3.4 | - | -

Subsystem: Synthesis and degradation of ketone bodies